One subsystem of tsampler (dmccloskey/thermodynamics), a genome-scale metabolic model of Escherichia coli str. K-12 substr. MG1655: 15 reactions and 10 genes.

- 2 Undecaprenyl-diphospho-N-acetylmuramoyl-(N-acetylglucosamine)-L-ala-D-glu-meso-2,6-diaminopimeloyl-D-ala-D-ala [cytosol] => 2 Undecaprenyl diphosphate [cytosol] + 2 H+ [cytosol] + two linked disacharide pentapeptide murein units (uncrosslinked, middle of chain) [periplasm] + MPTG_plus. murein polymerizing transglycosylase, encoded by (mrcA [b3396] and murJ [b1069]) or (mrcB [b0149] and murJ [b1069]) or (murJ [b1069] and pbpC [b2519]).
- two linked disacharide pentapeptide murein units (uncrosslinked, middle of chain) [periplasm] => D-Alanine [periplasm] + two disacharide linked murein units, pentapeptide crosslinked tetrapeptide (A2pm->D-ala) (middle of chain) [periplasm] + MCTP1App_plus. murein crosslinking transpeptidase 1A:(A2pm->D-ala) (periplasm), encoded by ftsI [b0084] or mrdA [b0635] or mrcB [b0149] or mrcA [b3396].
- two disacharide linked murein units, pentapeptide crosslinked tetrapeptide (A2pm->D-ala) (middle of chain) [periplasm] + H2O [periplasm] => two disacharide linked murein units, tetrapeptide corsslinked tetrapeptide (A2pm->D-ala) (middle of chain) [periplasm] + D-Alanine [periplasm] + MDDCP1pp_plus. murein D,D-carboxypeptidase (murein5px4p) (periplasm) (EC 3.4.16.4), encoded by dacA [b0632] or dacB [b3182] or dacC [b0839] or dacD [b2010].
- two disacharide linked murein units, pentapeptide crosslinked tetrapeptide (A2pm->D-ala) (middle of chain) [periplasm] + H2O [periplasm] => two disacharide linked murein units, tripeptide crosslinked tetrapeptide (A2pm->D-ala) (middle of chain) [periplasm] + D-Alanyl-D-alanine [periplasm] + MLDCP1App_plus. murein L,D-carboxypeptidase (murein5px4p) (periplasm) (EC 3.4.17.13), no gene assigned.
- two linked disacharide pentapeptide murein units (uncrosslinked, middle of chain) [periplasm] => D-Alanyl-D-alanine [periplasm] + two disacharide linked murein units, pentapeptide corsslinked tripeptide (A2pm->A2pm) (middle of chain) [periplasm] + MCTP1Bpp_plus. murein crosslinking transpeptidase 1B:(A2pm->A2pm) (periplasm), encoded by mrcB [b0149] or mrcA [b3396].
- two disacharide linked murein units, pentapeptide corsslinked tripeptide (A2pm->A2pm) (middle of chain) [periplasm] + H2O [periplasm] => D-Alanyl-D-alanine [periplasm] + two disacharide linked murein units, tripeptide crosslinked tripeptide (A2pm->A2pm) (middle of chain) [periplasm] + MLDCP3App_plus. murein L,D-carboxypeptidase (murein5px3p) (periplasm) (EC 3.4.17.13), no gene assigned.
- two linked disacharide pentapeptide murein units (uncrosslinked, middle of chain) [periplasm] + H2O [periplasm] => D-Alanine [periplasm] + two linked disacharide pentapeptide and tetrapeptide murein units (uncrosslinked, middle of chain) [periplasm] + MDDCP3pp_plus. murein D,D-carboxypeptidase (murein5p5p) (periplasm) (EC 3.4.16.4), encoded by dacA [b0632] or dacB [b3182] or dacC [b0839] or dacD [b2010].
- H2O [periplasm] + two linked disacharide pentapeptide and tetrapeptide murein units (uncrosslinked, middle of chain) [periplasm] => two linked disacharide tetrapeptide murein units (uncrosslinked, middle of chain) [periplasm] + D-Alanine [periplasm] + MDDCP4pp_plus. murein D,D-carboxypeptidase (murein5p4p) (periplasm) (EC 3.4.16.4), encoded by dacA [b0632] or dacB [b3182] or dacC [b0839] or dacD [b2010].
- two linked disacharide tetrapeptide murein units (uncrosslinked, middle of chain) [periplasm] + H2O [periplasm] => D-Alanine [periplasm] + two linked disacharide tetrapeptide and tripeptide murein units (uncrosslinked, middle of chain) [periplasm] + MLDCP1Bpp_plus. murein L,D-carboxypeptidase (murein4p4p) (periplasm) (EC 3.4.17.13), no gene assigned.
- H2O [periplasm] + two linked disacharide tetrapeptide and tripeptide murein units (uncrosslinked, middle of chain) [periplasm] => two linked disacharide tripeptide murein units (uncrosslinked, middle of chain) [periplasm] + D-Alanine [periplasm] + MLDCP2Bpp_plus. murein L,D-carboxypeptidase (murein4p3p) (periplasm) (EC 3.4.17.13), no gene assigned.
- two linked disacharide pentapeptide murein units (uncrosslinked, middle of chain) [periplasm] + H2O [periplasm] => D-Alanyl-D-alanine [periplasm] + two linked disacharide pentapeptide and tripeptide murein units (uncrosslinked, middle of chain) [periplasm] + MLDCP2App_plus. murein L,D-carboxypeptidase (murein5p5p) (periplasm) (EC 3.4.17.13), no gene assigned.
- H2O [periplasm] + two linked disacharide pentapeptide and tripeptide murein units (uncrosslinked, middle of chain) [periplasm] => D-Alanine [periplasm] + two linked disacharide tetrapeptide and tripeptide murein units (uncrosslinked, middle of chain) [periplasm] + MDDCP5pp_plus. murein D,D-carboxypeptidase (murein5p3p) (periplasm) (EC 3.4.16.4), encoded by dacA [b0632] or dacB [b3182] or dacC [b0839] or dacD [b2010].
- two linked disacharide pentapeptide murein units (uncrosslinked, middle of chain) [periplasm] + Undecaprenyl-diphospho-N-acetylmuramoyl-(N-acetylglucosamine)-L-ala-D-glu-meso-2,6-diaminopimeloyl-D-ala-D-ala [cytosol] => Undecaprenyl diphosphate [cytosol] + H+ [cytosol] + three linked disacharide pentapeptide murein units (uncrosslinked, middle of chain) [periplasm] + MPTG2_plus. murein polymerizing transglycosylase 2 (three linked units), encoded by (mrcA [b3396] and murJ [b1069]) or (mrcB [b0149] and murJ [b1069]) or (murJ [b1069] and pbpC [b2519]).
- three linked disacharide pentapeptide murein units (uncrosslinked, middle of chain) [periplasm] => 2 D-Alanine [periplasm] + three disacharide linked murein units (pentapeptide crosslinked tetrapeptide (A2pm->D-ala) tetrapeptide corsslinked tetrapeptide (A2pm->D-ala)) (middle of chain) [periplasm] + MCTP2App_plus. murein crosslinking transpeptidase 1A:(A2pm->D-ala) (periplasm), encoded by ftsI [b0084] or mrdA [b0635] or mrcA [b3396] or mrcB [b0149].
- three disacharide linked murein units (pentapeptide crosslinked tetrapeptide (A2pm->D-ala) tetrapeptide corsslinked tetrapeptide (A2pm->D-ala)) (middle of chain) [periplasm] + H2O [periplasm] => three disacharide linked murein units (tetrapeptide crosslinked tetrapeptide (A2pm->D-ala) & tetrapeptide corsslinked tetrapeptide (A2pm->D-ala)) (middle of chain) [periplasm] + D-Alanine [periplasm] + MDDCP2pp_plus. murein D,D-carboxypeptidase (murein5px4px4p) (periplasm) (EC 3.4.16.4), encoded by dacA [b0632] or dacB [b3182] or dacC [b0839] or dacD [b2010].

Subsystem: Murein Biosynthesis